One subsystem of Path2Models BMID000000140390, a genome-scale metabolic model of Lactobacillus kefiranofaciens (strain ZW3): 74 reactions and 73 genes.
The model assigns no subsystems; reactions are grouped by the KEGG pathway of their KEGG reaction, so a group may be only a fragment of its pathway. Arrows are two-way because the pipeline did not curate directions.

reaction | equation | compartment | EC | gene rule | PMID
ATP:UMP phosphotransferase | UDP + ADP ⇌ ATP + UMP(2-) | intracellular | 2.7.4.14, 2.7.4.22, 2.7.4.25, 2.7.4.4 | WANG_0431 or WANG_0702 or MetaCyc_GHZJ_464_MONOMER or MetaCyc_GHZJ_735_MONOMER | -
UMP:diphosphate phospho-alpha-D-ribosyltransferase | uracil + 5-phosphoribosyl diphosphate ⇌ diphosphate(3-) + UMP(2-) | intracellular | 2.4.2.9 | WANG_0335 or WANG_0906 or WANG_1068 or MetaCyc_GHZJ_940_MONOMER | -
Orotidine-5'-phosphate:diphosphate phospho-alpha-D-ribosyl-transferase | orotate + 5-phosphoribosyl diphosphate ⇌ diphosphate(3-) + orotidine 5'-phosphate(3-) | intracellular | 2.4.2.10 | WANG_0332 or MetaCyc_GHZJ_364_MONOMER | -
orotidine-5'-phosphate carboxy-lyase (UMP-forming) | H(+) + orotidine 5'-phosphate(3-) ⇌ CO(2) + UMP(2-) | intracellular | 4.1.1.23 | WANG_0333 or MetaCyc_GHZJ_365_MONOMER | -
ATP:uridine 5'-phosphotransferase | H(+) + ADP + UMP(2-) ⇌ uridine + ATP | intracellular | 2.7.1.48 | WANG_1059 or MetaCyc_GHZJ_1093_MONOMER | -
UTP:uridine 5'-phosphotransferase | 2 H(+) + UDP + UMP(2-) ⇌ UTP (3-) + uridine | intracellular | 2.7.1.48 | WANG_1059 | -
GTP:uridine 5'-phosphotransferase | H(+) + uridine + GTP ⇌ H(+) + GDP(2-) + UMP(2-) | intracellular | 2.7.1.48 | WANG_1059 or MetaCyc_GHZJ_1093_MONOMER | -
GTP:cytidine 5'-phosphotransferase | H(+) + cytidine + GTP ⇌ H(+) + GDP(2-) + CMP | intracellular | 2.7.1.-, 2.7.1.48 | WANG_1059 | -
ITP:uridine 5'-phosphotransferase | 2 H(+) + UMP(2-) + IDP ⇌ uridine + ITP(3-) | intracellular | 2.7.1.48 | WANG_1059 | -
ITP:cytidine 5'-phosphotransferase | 2 H(+) + CMP + IDP ⇌ cytidine + ITP(3-) | intracellular | 2.7.1.48 | WANG_1059 | -
ATP:cytidine 5'-phosphotransferase | H(+) + CMP + ADP ⇌ ATP + cytidine | intracellular | 2.7.1.-, 2.7.1.48, 2.7.1.76 | WANG_1059 | -
UTP:cytidine 5'-phosphotransferase | 2 H(+) + UDP + CMP ⇌ UTP (3-) + cytidine | intracellular | 2.7.1.48 | WANG_1059 | -
dATP:cytidine 5'-phosphotransferase | H(+) + CMP + dADP ⇌ dATP + cytidine | intracellular | 2.7.1.48 | WANG_1059 | -
dGTP:cytidine 5'-phosphotransferase | 2 H(+) + CMP + dGDP ⇌ cytidine + dGTP(3-) | intracellular | 2.7.1.48 | WANG_1059 | -
dTTP:cytidine 5'-phosphotransferase | 2 H(+) + dTDP + CMP ⇌ cytidine + dTTP(3-) | intracellular | 2.7.1.48 | WANG_1059 | -
dCTP:cytidine 5'-phosphotransferase | 2 H(+) + CMP + dCDP ⇌ cytidine + dCTP(3-) | intracellular | 2.7.1.48 | WANG_1059 | -
dUTP:cytidine 5'-phosphotransferase | 2 H(+) + CMP + dUDP ⇌ cytidine + dUTP(3-) | intracellular | 2.7.1.48 | WANG_1059 | -
Cytidine-5'-monophosphate phosphohydrolase | H2O + CMP ⇌ cytidine + phosphate | intracellular | 3.1.3.1, 3.1.3.2, 3.1.3.5 | WANG_1177 | -
Cytidine:orthophosphate alpha-D-ribosyltransferase | cytidine + phosphate ⇌ alpha-D-ribose 1-phosphate(2-) + cytosine | intracellular | 2.4.2.2 | WANG_1761 | -
Cytidine ribohydrolase | H2O + cytidine ⇌ beta-D-ribose + cytosine | intracellular | 3.2.2.1, 3.2.2.3, 3.2.2.8 | WANG_1761 | -
Cytosine aminohydrolase | H(+) + H2O + cytosine ⇌ NH4(+) + uracil | intracellular | 3.5.4.1 | - | -
UTP:ammonia ligase (ADP-forming) | 2 H(+) + CTP(3-) + ADP + phosphate ⇌ UTP (3-) + NH4(+) + ATP | intracellular | 6.3.4.2 | WANG_1854 | -
dCMP aminohydrolase | H(+) + H2O + dCMP(2-) ⇌ NH4(+) + dUMP | intracellular | 3.5.4.12, 3.5.4.14 | WANG_1833 | -
dUTP nucleotidohydrolase | H2O + dUTP(3-) ⇌ H(+) + diphosphate(3-) + dUMP | intracellular | 3.6.1.19, 3.6.1.23 | WANG_0045 or WANG_0130 or MetaCyc_GHZJ_45_MONOMER | -
ATP:dUMP phosphotransferase | dUDP + ADP ⇌ dUMP + ATP | intracellular | 2.7.4.14, 2.7.4.22, 2.7.4.25, 2.7.4.4, 2.7.4.9, 2.7.4.- | WANG_0078 | -
ATP:deoxyuridine 5'-phosphotransferase | H(+) + dUMP + ADP ⇌ ATP + 2'-deoxyuridine | intracellular | 2.7.1.21, 2.7.1.76 | WANG_0910 or MetaCyc_GHZJ_944_MONOMER | -
deoxyuridine:orthophosphate 2-deoxy-D-ribosyltransferase | 2'-deoxyuridine + phosphate ⇌ uracil + 2-deoxy-alpha-D-ribose 1-phosphate(2-) | intracellular | 2.4.2.1, 2.4.2.2, 2.4.2.23, 2.4.2.4 | WANG_1759 or MetaCyc_GHZJ_1818_MONOMER | -
thymidine:phosphate deoxy-alpha-D-ribosyltransferase | thymidine + phosphate ⇌ thymine + 2-deoxy-alpha-D-ribose 1-phosphate(2-) | intracellular | 2.4.2.2, 2.4.2.4 | MetaCyc_GHZJ_1818_MONOMER | -
Uridine:phosphate alpha-D-ribosyltransferase | uridine + phosphate ⇌ uracil + alpha-D-ribose 1-phosphate(2-) | intracellular | 2.4.2.2, 2.4.2.3 | MetaCyc_GHZJ_1818_MONOMER | -
Deoxycytidine aminohydrolase | H(+) + H2O + 2'-deoxycytidine ⇌ NH4(+) + 2'-deoxyuridine | intracellular | 3.5.4.14, 3.5.4.5 | - | -
Cytidine aminohydrolase | H(+) + H2O + cytidine ⇌ NH4(+) + uridine | intracellular | 3.5.4.5 | MetaCyc_GHZJ_387_MONOMER | -
dCTP aminohydrolase | H(+) + H2O + dCTP(3-) ⇌ NH4(+) + dUTP(3-) | intracellular | 3.5.4.13, 3.5.4.14 | - | -
dUTP:uridine 5'-phosphotransferase | 2 H(+) + dUDP + UMP(2-) ⇌ uridine + dUTP(3-) | intracellular | 2.7.1.48 | WANG_1059 | -
2'-Deoxyuridine 5'-triphosphate:oxydized-thioredoxin 2'-oxidoreductase | thioredoxin disulfide + H2O + dUTP(3-) ⇌ UTP (3-) + thioredoxin | intracellular | 1.17.4.2 | WANG_1429 or WANG_1789 | -
2'-Deoxyuridine 5'-diphosphate:oxidized-thioredoxin 2'-oxidoreductase | thioredoxin + UDP ⇌ thioredoxin disulfide + H2O + dUDP | intracellular | 1.17.4.1 | WANG_1311 or WANG_1754 or WANG_1756 | -
ATP:dUDP phosphotransferase | H(+) + ATP + dUDP ⇌ dUTP(3-) + ADP | intracellular | 2.7.4.6 | - | -
NADPH:oxidized-thioredoxin oxidoreductase | H(+) + thioredoxin disulfide + NADPH ⇌ thioredoxin + NADP(+) | intracellular | 1.6.4.5, 1.8.1.9 | WANG_0143 or WANG_0971 or MetaCyc_GHZJ_143_MONOMER or MetaCyc_GHZJ_1005_MONOMER | -
2'-Deoxyuridine 5'-triphosphate:oxydized-thioredoxin 2'-oxidoreductase | thioredoxin + CTP(3-) ⇌ thioredoxin disulfide + H2O + dCTP(3-) | intracellular | 1.17.4.2 | WANG_1429 or WANG_1789 | -
dCTP:uridine 5'-phosphotransferase | 2 H(+) + dCDP + UMP(2-) ⇌ uridine + dCTP(3-) | intracellular | 2.7.1.48 | WANG_1059 | -
Deoxycytidine triphosphate:DNA deoxynucleotidyltransferase (DNA-directed) | diphosphate(3-) + DNA ⇌ dCTP(3-) + DNA | intracellular | 2.7.7.7 | WANG_0074 or WANG_0080 or WANG_0240 or WANG_0437 or WANG_0713 or WANG_0810 or WANG_0946 or WANG_1222 or WANG_1469 | -
ATP:dCDP phosphotransferase | H(+) + ATP + dCDP ⇌ dCTP(3-) + ADP | intracellular | 2.7.4.6 | - | -
deoxythymidine triphosphate:DNA deoxynucleotidyltransferase (DNA-directed) | diphosphate(3-) + DNA ⇌ dTTP(3-) + DNA | intracellular | 2.7.7.7 | WANG_0074 or WANG_0080 or WANG_0240 or WANG_0437 or WANG_0713 or WANG_0810 or WANG_0946 or WANG_1222 or WANG_1469 | -
dTTP:uridine 5'-phosphotransferase | 2 H(+) + dTDP + UMP(2-) ⇌ uridine + dTTP(3-) | intracellular | 2.7.1.48 | WANG_1059 | -
ATP:dTDP phosphotransferase | H(+) + dTDP + ATP ⇌ dTTP(3-) + ADP | intracellular | 2.7.4.6 | - | -
dATP:uridine 5'-phosphotransferase | H(+) + dADP + UMP(2-) ⇌ dATP + uridine | intracellular | 2.7.1.48 | WANG_1059 | -
dGTP:uridine 5'-phosphotransferase | 2 H(+) + dGDP + UMP(2-) ⇌ uridine + dGTP(3-) | intracellular | 2.7.1.48 | WANG_1059 | -
Uridine 5'-monophosphate phosphohydrolase | H2O + UMP(2-) ⇌ uridine + phosphate | intracellular | 3.1.3.1, 3.1.3.2, 3.1.3.25, 3.1.3.31, 3.1.3.5, 3.1.4.16 | WANG_1177 | -
2'-Deoxycytidine diphosphate:oxidized-thioredoxin 2'-oxidoreductase | thioredoxin + CDP ⇌ thioredoxin disulfide + H2O + dCDP | intracellular | 1.17.4.1 | WANG_1311 or WANG_1754 or WANG_1756 or MetaCyc_GHZJ_1357_MONOMER or MetaCyc_GHZJ_1811_MONOMER or MetaCyc_GHZJ_1813_MONOMER | -
ATP:dCMP phosphotransferase | dCDP + ADP ⇌ dCMP(2-) + ATP | intracellular | 2.7.4.14, 2.7.4.25, 2.7.4.- | WANG_0702 or MetaCyc_GHZJ_735_MONOMER | -
2'-Deoxycytidine 5'-monophosphate phosphohydrolase | H2O + dCMP(2-) ⇌ 2'-deoxycytidine + phosphate | intracellular | 3.1.3.-, 3.1.3.5 | WANG_1177 | -
dCDP nucleotidohydrolase | H2O + dCDP ⇌ H(+) + dCMP(2-) + phosphate | intracellular | 3.6.1.12, 3.6.1.15, 3.6.1.19, 3.6.1.6, 3.6.1.9 | WANG_0702 | -
UTP:RNA uridylyltransferase | diphosphate(3-) + A 3'-phosphopolynucleotide ⇌ UTP (3-) + A 3'-phosphopolynucleotide | intracellular | 2.7.7.48, 2.7.7.52, 2.7.7.6 | WANG_0020 or WANG_0389 or WANG_1853 or WANG_1897 or WANG_1898 | -
CTP:RNA cytidylyltransferase (DNA-directed) | A 3'-phosphopolynucleotide + CTP(3-) ⇌ diphosphate(3-) + A 3'-phosphopolynucleotide | intracellular | 2.7.7.48, 2.7.7.6 | WANG_0020 or WANG_0389 or WANG_1853 or WANG_1897 or WANG_1898 | -
Uridine triphosphate pyrophosphohydrolase | H(+) + diphosphate(3-) + UMP(2-) ⇌ UTP (3-) + H2O | intracellular | 3.1.3.31, 3.1.4.1, 3.6.1.19, 3.6.1.23, 3.6.1.8, 3.6.1.9 | WANG_0130 | -
UTP:L-glutamine amido-ligase (ADP-forming) | 2 H(+) + CTP(3-) + ADP + L-glutamate + phosphate ⇌ UTP (3-) + H2O + ATP + L-glutamine zwitterion | intracellular | 6.3.4.2 | WANG_1854 or MetaCyc_GHZJ_1912_MONOMER | -
hydrogen-carbonate:L-glutamine amido-ligase (ADP-forming, carbamate-phosphorylating) | H2O + 2 ATP + L-glutamine zwitterion + bicarbonate ⇌ 2 H(+) + carbamoyl phosphate(2-) + 2 ADP + L-glutamate + phosphate | intracellular | 6.3.5.5 | WANG_0338 or WANG_0339 or WANG_0527 or WANG_0528 or MetaCyc_GHZJ_370_MONOMER or MetaCyc_GHZJ_371_MONOMER or MetaCyc_GHZJ_560_MONOMER or MetaCyc_GHZJ_561_MONOMER | -
carbamoyl-phosphate:L-aspartate carbamoyltransferase | H(+) + N-carbamoyl-L-aspartate(2-) + phosphate ⇌ carbamoyl phosphate(2-) + L-aspartate(1-) | intracellular | 2.1.3.2 | WANG_0336 or MetaCyc_GHZJ_368_MONOMER | -
UTP phosphohydrolase | H(+) + H(+) + UDP + phosphate ⇌ UTP (3-) + H2O | intracellular | 3.1.3.31, 3.1.3.8, 3.6.1.15, 3.6.1.28, 3.6.1.3, 3.6.1.39, 3.6.1.5, 3.6.1.6, 3.6.1.9, 3.6.3.44, 3.6.4.1, 3.6.4.12, 3.6.4.13, 3.6.4.2, 3.6.4.8, 3.6.4.9 | MetaCyc_GHZJ_130_MONOMER | -
ATP:UDP phosphotransferase | H(+) + UDP + ATP ⇌ UTP (3-) + ADP | intracellular | 2.7.4.6 | - | -
5,10-Methylenetetrahydrofolate:dUMP C-methyltransferase | (6R)-5,10-methylenetetrahydrofolate + dUMP ⇌ dTMP + dihydrofolate(2-) | intracellular | 2.1.1.45 | WANG_0765 or MetaCyc_GHZJ_798_MONOMER | -
ATP:dTMP phosphotransferase | dTDP + ADP ⇌ dTMP + ATP | intracellular | 2.7.4.12, 2.7.4.9 | WANG_0078 or MetaCyc_GHZJ_78_MONOMER | -
Thymidylate 5'-phosphohydrolase | H2O + dTMP ⇌ thymidine + phosphate | intracellular | 3.1.3.35, 3.1.3.5 | WANG_1177 | -
ATP:thymidine 5'-phosphotransferase | H(+) + dTMP + ADP ⇌ ATP + thymidine | intracellular | 2.7.1.21 | WANG_0910 or MetaCyc_GHZJ_944_MONOMER | -
UDP phosphohydrolase | UDP + H2O ⇌ H(+) + UMP(2-) + phosphate | intracellular | 3.1.3.31, 3.6.1.15, 3.6.1.22, 3.6.1.42, 3.6.1.5, 3.6.1.6, 3.6.1.9, 3.6.4.9 | - | -
(S)-dihydroorotate:fumarate oxidoreductase | orotate + succinate(2-) ⇌ (S)-dihydroorotate + fumarate(2-) | intracellular | 1.3.98.1 | WANG_0334 or MetaCyc_GHZJ_366_MONOMER | -
(S)-dihydroorotate amidohydrolase | H2O + (S)-dihydroorotate ⇌ H(+) + N-carbamoyl-L-aspartate(2-) | intracellular | 3.5.2.3 | WANG_0337 or MetaCyc_GHZJ_369_MONOMER | -
(S)-dihydroorotate:quinone oxidoreductase | orotate + a quinol ⇌ a quinone + (S)-dihydroorotate | intracellular | 1.3.5.2 | WANG_0334 | -
(S)-dihydroorotate:NAD+ oxidoreductase | H(+) + NADH(2-) + orotate ⇌ (S)-dihydroorotate + NAD(+) | intracellular | 1.3.1.14, 1.3.3.2, 1.3.99.11 | WANG_0334 or MetaCyc_GHZJ_366_MONOMER | -
2',3'-Cyclic UMP 3'-nucleotidohydrolase | H2O + 2',3'-cyclic UMP ⇌ H(+) + 3'-UMP | intracellular | 3.1.4.16 | WANG_0715 | -
2',3'-Cyclic CMP 3'-nucleotidohydrolase | H2O + 2',3'-cyclic CMP ⇌ H(+) + 3'-CMP | intracellular | 3.1.4.16 | WANG_0715 | -
ATP:CMP phosphotransferase | CDP + ADP ⇌ ATP + CMP | intracellular | 2.7.4.14, 2.7.4.25, 2.7.4.3 | WANG_0702 or MetaCyc_GHZJ_735_MONOMER | -
CTP phosphohydrolase | H2O + CTP(3-) ⇌ H(+) + CDP + phosphate | intracellular | 3.1.3.2, 3.1.3.8, 3.1.4.16, 3.1.4.37, 3.6.1.15, 3.6.1.28, 3.6.1.3, 3.6.1.5, 3.6.1.6, 3.6.1.9, 3.6.3.44, 3.6.4.1, 3.6.4.12, 3.6.4.13, 3.6.4.2, 3.6.4.8, 3.6.4.9 | MetaCyc_GHZJ_130_MONOMER | -
CDP phosphohydrolase | H2O + CDP ⇌ H(+) + CMP + phosphate | intracellular | 3.1.3.2, 3.1.3.31, 3.1.4.16, 3.1.4.37, 3.6.1.15, 3.6.1.5, 3.6.1.6, 3.6.1.9, 3.6.4.9 | - | -
ATP:CDP phosphotransferase | H(+) + CDP + ATP ⇌ CTP(3-) + ADP | intracellular | 2.7.4.3, 2.7.4.6 | - | -

Subsystem: Pyrimidine metabolism